One subsystem of metaCycRxns (SysBioChalmers/RAVEN), a genome-scale metabolic model of an organism or community that the file does not name: 8 reactions.

1. RXN-15790
   6-O-phosphonato-D-fructose + ribose-5-phosphate -> D-glycero-D-altro-octulose 8-phosphate + Glyceraldehyde3-phosphate
   Evidence: PMID 22989310, 24380627

2. RXN-15791
   D-glycero-D-altro-octulose 8-phosphate -> aldehydo-octose 8-phosphate
   Evidence: PMID 22989310, 24380627

3. RXN-15792
   aldehydo-octose 8-phosphate <-> D-erythro-D-gluco-octose 8-phosphate
   Evidence: PMID 24380627

4. RXN-15793
   ATP + D-erythro-D-gluco-octose 8-phosphate -> ADP + D-erythro-D-gluco-octose alpha-1,8-bisphosphate + H+
   Evidence: PMID 24380627

5. RXN-15794
   D-erythro-D-gluco-octose alpha-1,8-bisphosphate + H2O -> D-erythro-D-gluco-octose alpha-1-phosphate + Phosphate
   Evidence: PMID 24380627

6. RXN-15795
   D-erythro-D-gluco-octose alpha-1-phosphate + GTP + H+ -> GDP-D-alpha-D-octose + PPi
   Evidence: PMID 24380627

7. RXN-15796
   GDP-D-alpha-D-octose -> (methylsulfanyl)lincosamide

8. RXN-15789
   Sedoheptulose7-phosphate + ribose-5-phosphate -> D-glycero-D-altro-octulose 8-phosphate + D-Erythrose4-phosphate
   Evidence: PMID 22989310, 24380627

Subsystem: methylthiolincosamide biosynthesis